Unassigned in Escherichia coli str. K-12 substr. MG1655
Subsystem of iAF1260 (SysBioChalmers/nomenclature-toolbox), a genome-scale metabolic model of Escherichia coli str. K-12 substr. MG1655. It holds 25 reactions and 32 genes.

1. Aconitate isomerase (spontaneous), EC 5.3.3.7
   Trans-Aconitate <-> Cis-Aconitate  (cytosol)
   Genes: none (spontaneous)

2. Trans-aconitate methyltransferase, EC 2.1.1.144
   Trans-Aconitate + S-Adenosyl-L-methionine -> E-3-carboxy-2-pentenedioate 6-methyl ester + S-Adenosyl-L-homocysteine  (cytosol)
   Genes: tam [b1519]

3. Apolipoprotein N-acyltransferase (phosphatidylethanolamine, periplasm)
   Applipoprotein + Phosphatidylethanolamine (dihexadecanoyl, n-C16:0) -> 2-Acyl-sn-glycero-3-phosphoethanolamine (n-C16:0) + Lipoprotein  (periplasm)
   Genes: lpp [b1677] and lnt [b0657]

4. Apolipoprotein N-acyltransferase (phosphatidylglycerol, periplasm)
   Applipoprotein + Phosphatidylglycerol (dihexadecanoyl, n-C16:0) -> 2-Acyl-sn-glycero-3-phosphoglycerol (n-C16:0) + Lipoprotein  (periplasm)
   Genes: lpp [b1677] and lnt [b0657]

5. ATP maintenance requirement, EC 3.6.1.15, 3.6.1.3, 3.6.1.5
   ATP + H2O -> ADP + H+ + Phosphate  (cytosol)

6. Betaine-aldehyde dehydrogenase, EC 1.2.1.8
   Betaine aldehyde + H2O + NAD+ -> Glycine betaine + 2 H+ + NADH  (cytosol)
   Genes: betB [b0312]

7. Betaine-aldehyde dehydrogenase, EC 1.2.1.8
   Betaine aldehyde + H2O + NADP+ -> Glycine betaine + 2 H+ + NADPH  (cytosol)
   Genes: betB [b0312]

8. Catalase, EC 1.11.1.21, 1.11.1.6
   2 Hydrogen peroxide -> 2 H2O + O2  (cytosol)
   Genes: katE [b1732] or katG [b3942] Closed in the default model.

9. Carbamate kinase, EC 2.7.2.2
   ATP + CO2 + Ammonium <-> ADP + Carbamoyl phosphate + 2 H+  (cytosol)
   Genes: ybcF [b0521] or yqeA [b2874] or yahI [b0323]

10. Cyanide sulfurtransferase, EC 2.8.1.1
   Hydrogen cyanide + Thiosulfate -> H+ + Sulfite + Thiocyanate  (cytosol)
   Genes: glpE [b3425]

11. DsbA protein reoxidation reaction (aerobic)
   Periplasmic protein disulfide isomerase I (reduced) [periplasm] + Ubiquinone-8 [cytosol] -> Periplasmic protein disulfide isomerase I (oxidized) [periplasm] + Ubiquinol-8 [cytosol]
   Genes: dsbA [b3860] and dsbB [b1185]

12. DsbA protein reoxidation reaction (anaerobic)
   Periplasmic protein disulfide isomerase I (reduced) [periplasm] + Menaquinone 8 [cytosol] -> Periplasmic protein disulfide isomerase I (oxidized) [periplasm] + Menaquinol 8 [cytosol]
   Genes: dsbA [b3860] and dsbB [b1185]

13. DsbC:glutathione thiotransferase
   Protein disulfide isomerase II (oxidized) + 2 Reduced glutathione -> Protein disulfide isomerase II (reduced) + Oxidized glutathione  (periplasm)
   Genes: dsbC [b2893]

14. DsbD reductase
   Fused thiol:disulfide interchange protein (oxidized) + Reduced thioredoxin -> Fused thiol:disulfide interchange protein (reduced) + Oxidized thioredoxin  (cytosol)
   Genes: (dsbD [b4136] and trxC [b2582]) or (trxA [b3781] and dsbD [b4136])

15. DsbG:glutathione thiotransferase
   Periplasmic disulfide isomerase/thiol-disulphide oxidase (oxidized) + 2 Reduced glutathione -> Periplasmic disulfide isomerase/thiol-disulphide oxidase (reduced) + Oxidized glutathione  (periplasm)
   Genes: dsbG [b0604]

16. Flavodoxin reductase (NADPH), EC 1.19.1.1, 1.19.1.
   Flavodoxin (oxidized) - obsolete + H+ + NADPH -> Flavodoxin (reduced) - obsolete + NADP+  (cytosol)
   Genes: (fpr [b3924] and fldA [b0684]) or (fpr [b3924] and fldB [b2895])

17. Glutaredoxin reductase, EC 1.8.4.2
   Glutaredoxin (oxidized) + 2 Reduced glutathione -> Glutaredoxin (reduced) + Oxidized glutathione  (cytosol)
   Genes: grxA [b0849] or grxB [b1064] or grxD [b1654] or grxC [b3610]

18. HCO3 equilibration reaction, EC 4.2.1.1
   CO2 + H2O <-> H+ + Bicarbonate  (cytosol)
   Genes: can [b0126] or cynT [b0339]

19. Oxamate transcarbamoylase, EC 2.1.3.5
   Oxalureate + Phosphate -> Carbamoyl phosphate + Oxamate  (cytosol)

20. Phosphonate hydrogenase (periplasm)
   H2O + Phosphonate -> H2 + Phosphate  (periplasm)
   Genes: phoA [b0383]

21. Selenophosphate synthase, EC 2.7.9.3
   ATP + H2O + Selenide -> AMP + Phosphate + Selenophosphate  (cytosol)
   Genes: selD [b1764]

22. Superoxide dismutase, EC 1.15.1.1
   2 H+ + 2 Superoxide anion -> Hydrogen peroxide + O2  (cytosol)
   Genes: sodA [b3908] or sodB [b1656] Closed in the default model.

23. Superoxide dismutase, EC 1.15.1.1
   2 H+ + 2 Superoxide anion -> Hydrogen peroxide + O2  (periplasm)
   Genes: sodC [b1646] Closed in the default model.

24. Hydrogen peroxide reductase (thioredoxin), EC 1.11.1.15, 1.11.1.16
   Hydrogen peroxide + Reduced thioredoxin -> 2 H2O + Oxidized thioredoxin  (cytosol)
   Genes: (trxA [b3781] and bcp [b2480]) or (trxC [b2582] and bcp [b2480])

25. Uricase, EC 1.7.3.3
   2 H2O + O2 + Urate -> Allantoin + CO2 + Hydrogen peroxide  (cytosol)